Aminosugar metabolism in Corynebacterium ureicelerivorans
Subsystem of AGORA 1.03 Corynebacterium ureicelerivorans, a genome-scale metabolic model of Corynebacterium ureicelerivorans. It holds 9 reactions and 10 genes.

reaction | equation | compartment | EC | gene rule | PMID
Hexosaminidase | N,N-diacetylchitobiose + H2O <=> 2 N-acetyl-D-glucosamine | cytosol | 3.2.1.52 | g.244935.CDS.1120 | -
CDPglucose 4,6-hydro-lyase | CDPglucose => CDP-4-dehydro-6-deoxy-D-glucose + H2O | cytosol | - | g.244935.CDS.2138 | -
UDP-N-Acetylglucosamine Diphosphorylase | N-Acetyl-D-glucosamine 1-phosphate + H+ + UTP => Diphosphate + UDP-N-acetyl-alpha-D-glucosamine(2-) | cytosol | 2.7.7.23 | (g.244935.CDS.624 and g.244935.CDS.624) or g.244935.CDS.130 | -
UDP-N-Acetylglucosamine 4-Epimerase | UDP-N-acetyl-alpha-D-glucosamine(2-) <=> UDP-N-acetyl-D-galactosamine(2-) | cytosol | 5.1.3.2, 5.1.3.7 | g.244935.CDS.1690 or g.244935.CDS.245 | -
UDP-N-acetylglucosamine acyltransferase | (R)-3-Hydroxytetradecanoyl-[acyl-carrier protein] + UDP-N-acetyl-alpha-D-glucosamine(2-) <=> acyl carrier protein + UDP-3-O-(3-hydroxytetradecanoyl)-N-acetylglucosamine | cytosol | 2.3.1.129 | unknown gene | -
UDP-N-acetylglucosamine 1-carboxyvinyltransferase (EC 2.5.1.7) | Phosphoenolpyruvate + UDP-N-acetyl-alpha-D-glucosamine(2-) <=> phosphate + UDP-N-acetyl-3-O-(1-carboxyvinyl)-D-glucosamine | cytosol | 2.5.1.7 | g.244935.CDS.1184 | -
UDPgalactopyranose mutase | UDP-D-galactose(2-) => UDP-D-galacto-1,4-furanose | cytosol | 5.4.99.9 | g.244935.CDS.2154 | -
Glucosamine-6-Phosphate Deaminase | D-Glucosamine 6-phosphate + H2O => D-Fructose 6-phosphate + Ammonium | cytosol | 3.5.99.6 | g.244935.CDS.1116 | -
Glutamine-Fructose-6-Phosphate Transaminase | D-Fructose 6-phosphate + L-glutamine => D-Glucosamine 6-phosphate + L-glutamate(1-) | cytosol | 2.6.1.16 | g.244935.CDS.685 | -

Genes: g.244935.CDS.1120, g.244935.CDS.2138, g.244935.CDS.1116, g.244935.CDS.685, g.244935.CDS.1690, g.244935.CDS.245, g.244935.CDS.1184, g.244935.CDS.624, g.244935.CDS.130, g.244935.CDS.2154